Reactions with no subsystem in Gardnerella vaginalis
Subsystem of 2702.104 (emmamglass/bacterialvaginosis_interactions), a genome-scale metabolic model of Gardnerella vaginalis. It holds 94 reactions and 46 genes.
Identifiers like azt:TSH58p_03810 are KEGG genes, often of other species, which seem to stand in for this genome's matching genes.

1. ATP:adenylylsulfate 3'-phosphotransferase (rxn03372_c), EC 2.7.1.25
   Adenylylselenate + ATP ⇌ 3'-Phosphoadenylylselenate + ADP + H+  (cytosol)
   Genes: azt:TSH58p_03810 or pmob:HG718_01310 or abq:ABAZ39_06030 or rpe:RPE_1761 or gak:X907_0578

2. rxn11637 (rxn11637_c)
   NADPH + 3'-Phosphoadenylylselenate ⇌ NADP + Adenosine 3-5-bisphosphate + H+ + Selenite  (cytosol)

3. 3'(2'),5'-BISPHOSPHATE-NUCLEOTIDASE-RXN (rxn32810_c), EC 3.1.3.7
   Adenosine 3-5-bisphosphate + H2O → Phosphate + AMP  (cytosol)
   Genes: gvh:HMPREF9231_1063 or dal:Dalk_2742

4. Hydrogen selenide:NADP+ oxidoreductase (rxn06418_c), EC 1.8.1.2
   3 H2O + 3 NADPH + Selenide ⇌ 3 NADP + 10 H+ + Selenite  (cytosol)

5. Udp Glucose Nad 6 Oxidoreductase (rxn31394_c)
   UDP-glucose + H2O + NAD → UDPglucuronate + NADH + 4 H+  (cytosol)
   Genes: sst:SSUST3_0748

6. Os03g0599800 protein (rxn21936_c), EC 5.4.99.30
   UDP-L-arabinofuranose ⇌ UDP-L-arabinose  (cytosol)
   Genes: gvg:HMPREF0421_20414 or lacy:A4V08_23345

7. Pled (rxn26310_c), EC 2.7.7.65
   2 GTP ⇌ cdiGMP + 2 PPi + 2 H+  (cytosol)
   Genes: pcay:FRD00_28285 or bsed:DN745_08300 or gba:J421_2715 or cap:CLDAP_13880 or mbu:Mbur_1899

8. Udp-Glucose:1,2-Diacyl-3-O-(Alpha-D-Glucopyranosyl)-Sn-Glycerol (1->2) Glucosyltransferase (rxn06869_c), EC 2.4.1.208
   1,2-Diacyl-3-O-(alpha-D-glucopyranosyl)-sn-glycerol + UDP-glucose ⇌ Glcalpha1->2Glcalpha1->3acyl2Gro + UDP  (cytosol)
   Genes: fma:FMG_0874

9. biotin carboxylase (rxn34708_c), EC 6.3.4.14
   Holo-[carboxylase] + ATP + H2CO3 ⇌ Carboxybiotin-carboxyl-carrier protein + ADP + Phosphate + H+  (cytosol)
   Genes: gvh:HMPREF9231_0303

10. tRNA-guanine:queuine tRNA-ribosyltransferase (rxn06485_c), EC 2.4.2.29
   Base Q + tRNA guanine ⇌ tRNA queuine + Guanine  (cytosol)
   Genes: gvh:HMPREF9231_0066

11. Atp:L-Selenomethione S-Adenosyltransferase (rxn03264_c), EC 2.5.1.6
   H2O + ATP + Selenomethionine ⇌ Se-Adenosylselenomethionine + Phosphate + PPi + H+  (cytosol)
   Genes: absi:A9CBEGH2_04770 or gvh:HMPREF9231_0802 or geq:CG018_04705

12. dTDPglucose 4-epimerase (rxn32605_c), EC 5.1.3.2
   dTDPglucose ⇌ dTDP-galactose  (cytosol)
   Genes: con:TQ29_09885 or gvg:HMPREF0421_21174

13. N-Acetylmuramoyl-Ala amidohydrolase (rxn02875_c), EC 3.5.1.28
   N-Acetylmuramoyl-Ala + H2O ⇌ N-Acetyl-D-muramoate + L-Alanine  (cytosol)
   Genes: aur:HMPREF9243_1865 or lagl:BEN83_03485 or cth:Cthe_0605

14. aminopeptidase (met-ala) (rxn30247_c)
   L-met-L-ala + H2O ⇌ L-Alanine + L-Methionine  (cytosol)

15. aminopeptidase (ala-leu) (rxn30240_c)
   L-ala-L-leu + H2O ⇌ L-Alanine + L-Leucine  (cytosol)

16. aminopeptidase (ala-gln) (rxn30241_c)
   L-ala-L-gln + H2O ⇌ L-Alanine + L-Glutamine  (cytosol)

17. Protein biosynthesis (protein_rxn)
   0.05 L-Histidine + 0.05 L-Tryptophan + 0.5 L-Alanine + 0.25 L-Arginine + 0.5 L-Asparagine + 0.5 L-Aspartate + 0.05 L-Cysteine + 0.25 L-Glutamine + 0.5 L-Glutamate + 0.5 Glycine + 0.5 L-Isoleucine + 0.5 L-Leucine + 0.5 L-Lysine + 0.25 L-Methionine + 0.5 L-Phenylalanine + 0.25 L-Proline + 0.5 L-Serine + 0.5 L-Threonine + 0.25 L-Tyrosine + 0.5 L-Valine + H2O + 20 ATP → Protein biosynthesis + 20 ADP + 20 Phosphate  (cytosol)

18. Biomass Reaction (biomass_GmPos)
   0.4 Protein biosynthesis + 0.15 RNA transcription + 0.05 DNA replication + 0.05 Lipid + 0.2 Cell Wall polymer + 0.2 Cofactor Pool + 20 H2O + 20 ATP → Biomass + 20 ADP + 20 Phosphate  (cytosol)

19. aminopeptidase (ala-his) (rxn30239_c)
   L-ala-L-his + H2O ⇌ L-Alanine + L-Histidine  (cytosol)

20. para-aminobenzoate synthetase component II (rxn11258_c)
   L-Glutamine + Chorismate → Pyruvate + L-Glutamate + H+ + ABEE  (cytosol)

21. (S)-2-Acetolactate pyruvate-lyase (carboxylating) (rxn34626_c), EC 2.2.1.6
   2-Hydroxyethyl-ThPP + Pyruvate ⇌ (2S)-2-hydroxy-2-methyl-3-oxobutanoate + TPP  (cytosol)
   Genes: gvg:HMPREF0421_20896

22. (S)-2-Aceto-2-hydroxybutanoate pyruvate-lyase (carboxylating) (rxn31792_c), EC 2.2.1.6
   2-Oxobutyrate + 2-Hydroxyethyl-ThPP ⇌ 2-Aceto-2-hydroxybutanoate + TPP  (cytosol)
   Genes: gvg:HMPREF0421_20896

23. 2-Acetolactate pyruvate-lyase (carboxylating) (rxn33391_c), EC 2.2.1.6
   Pyruvate + 2-Hydroxyethyl-ThPP ⇌ TPP + ALCTT  (cytosol)
   Genes: gvg:HMPREF0421_20896

24. Lumped Ornithine Synthesis (rxn33990_c), EC 1.2.1.38, 2.3.1.11, 2.6.1.11
   H2O + ATP + NADPH + Acetyl-CoA + 2 L-Glutamate → NADP + ADP + Phosphate + CoA + 2-Oxoglutarate + Acetate + 2,5-Diaminopentanoate  (cytosol)

25. O3-Acetyl-L-serine acetate-lyase (adding hydrogen sulfide) (rxn33241_c), EC 2.5.1.47, 2.5.1.49
   H2S2O3 + O-Acetyl-L-serine + trdrd ⇌ Acetate + H+ + Sulfite + L-Cysteine + trdox  (cytosol)
   Genes: pfla:Pflav_073950 or gvg:HMPREF0421_21031

26. Citrate Oxaloacetate-Lyase (Forming Acetate From The Pro-S Carboxymethyl Group Of Citrate) (rxn00265_c), EC 4.1.3.6
   Citrate ⇌ Acetate + Oxaloacetate  (cytosol)

27. Hydrogen Sulfide Nadp Oxidoreductase (rxn31408_c)
   3 H2O + NADP + H2S ⇌ NADPH + 5 H+ + Sulfite  (cytosol)

28. biotin synthase (ala-L producing) (rxn10089_c)
   L-Cysteine + Dethiobiotin → L-Alanine + 2 H+ + BIOT  (cytosol)

29. Cofactor Pool (cofactor_rxn)
   0.005 ABEE + 0.005 Mn2+ + 0.005 Ca2+ + 0.005 BIOT + 0.005 PAN + 0.005 Pyridoxol + 0.005 Folate + 0.005 Nicotinamide + 0.005 Riboflavin + 0.005 Thiamin + 0.005 Co2+ + 0.005 Mg + 0.005 Na+ + 0.005 Fe2+ + 0.005 K+ + 0.005 Cl- + 0.005 Acetyl-CoA + 0.0005 CoA + 0.0005 FAD + 0.005 NAD + 0.005 NADH + 0.005 NADP + 0.005 NADPH + 0.005 ATP + 0.005 ADP + 0.5 Phosphate + 0.005 PPi + 0.005 GTP + 0.005 GDP → Cofactor Pool  (cytosol)

30. ornithine carbamoyltransferase (rxn30043_c), EC 2.1.3.3
   2,5-Diaminopentanoate + Carbamoylphosphate → Phosphate + H+ + Citrulline  (cytosol)

31. rxn40643_c, EC 1.14.14.47
   4 O2 + 2 L-Arginine + 4 H+ + 3 Reduced-flavodoxins ⇌ 2 NO + 4 H2O + 2 Citrulline + 3 Oxidized-flavodoxins  (cytosol)

32. Cyanoglycoside glucohydrolase (rxn32425_c), EC 3.2.1.21
   Cyanoglycoside + H2O ⇌ Cyanohydrin + D-Glucose  (cytosol)
   Genes: now:GBF35_11770 or noa:BKM31_32915

33. B-Galactosidase (rxn29965_c), EC 3.2.1.108, 3.2.1.23
   Galactose + D-Glucose → LACT + H2O  (cytosol)
   Genes: lrs:PX52LOC_03356 or gvh:HMPREF9231_1385 or alus:STSP2_02529 or gvg:HMPREF0421_21247 or tit:Thit_0052

34. CTP:tRNA cytidylyltransferase (rxn16221_c), EC 2.7.7.72
   CTP + tRNA with a 3' cytidine ⇌ tRNA with a 3' CC + PPi + H+  (cytosol)
   Genes: chu:CHU_2535

35. ATP:tRNA adenylyltransferase (rxn16223_c), EC 2.7.7.72
   tRNA with a 3' CC + ATP ⇌ tRNA with a 3' CCA end + PPi + H+  (cytosol)
   Genes: chu:CHU_2535

36. Alpha-Amylase, Amy3, Putative / 1,4-Alpha-D-Glucan Glucanohydrolase, Putative (rxn31228_c), EC 3.2.1.1
   Starch ⇌ Dextrin  (cytosol)
   Genes: gvh:HMPREF9231_0972 or gvh:HMPREF9231_1307

37. ATP:N-acetyl-D-glucosamine 1-phosphotransferase (rxn15882_c), EC 2.7.1.162
   N-Acetyl-beta-D-glucosamine + ATP ⇌ 2-acetamido-2-deoxy-1-O-phosphonato-alpha-D-glucopyranose + ADP + H+  (cytosol)
   Genes: mro:MROS_1678

38. 2-dehydro-L-idonate:NADP+ 5-oxidoreductase (rxn15833_c), EC 1.1.1.274
   2-Dehydro-D-galactonate + NADP ⇌ 2,5-diketo-D-gluconate + NADPH + H+  (cytosol)
   Genes: gvg:HMPREF0421_20375

39. R05617_c (rxn31476_c)
   14 Farnesylfarnesylgeraniol + 37 1-4-Dihydroxy-2-naphthoate ⇌ 47 2dmmq7 + 27 CO2 + 14 PPi + 135 H+  (cytosol)
   Genes: gvh:HMPREF9231_0993

40. Monocarboxylic acid amide amidohydrolase (rxn06522_c), EC 3.5.1.4
   Monocarboxylic acid amide + H2O ⇌ NH3 + Carboxylic acid  (cytosol)
   Genes: lagg:B0E33_10030

41. Se-Adenosylselenohomocysteine hydrolase (rxn03378_c), EC 3.3.1.1
   Se-Adenosylselenohomocysteine + H2O ⇌ Selenohomocysteine + Adenosine  (cytosol)
   Genes: gvg:HMPREF0421_20382

42. Fructokinase (rxn33497_c), EC 2.7.1.1, 2.7.1.4
   ATP + D-Fructose ⇌ ADP + H+ + D-fructose-6-phosphate  (cytosol)
   Genes: gvh:HMPREF9231_0350

43. Phosphatidylglycerol synthase (n-C14:0) (rxn09109_c), EC 2.7.8.5
   CDP-1,2-ditetradecanoylglycerol + Glycerol-3-phosphate ⇌ Phosphatidylglycerophosphate ditetradecanoyl + CMP  (cytosol)

44. Lipid composition (lipid_rxn)
   0.005 Phosphatidylglycerophosphate dihexadecanoyl + 0.005 Diglucosyl-1,2 dipalmitoylglycerol + 0.005 Diglucosyl-1,2 dimyristoylglycerol + 0.005 Monoglucosyl-1,2 dipalmitoylglycerol + 0.005 Monoglucosyl-1,2 dimyristoylglycerol + 0.005 Phosphatidylglycerophosphate ditetradecanoyl + 0.005 Phosphatidylglycerol dioctadecanoyl → Lipid  (cytosol)

45. Nicotinate Nucleotide Pyrophosphate Phosphoribosyltransferase Carboxylating (rxn31437_c)
   3 Quinolinate + H+ + 5 PRPP → 6 PPi + 13 CO + 3 Nicotinate ribonucleotide  (cytosol)

46. Teichoic acid biosynthesis (teichoicacid_rxn)
   N-Acetyl-beta-D-mannosaminyl-1,4-N-acetyl-D- glucosaminyldiphosphoundecaprenol + CDPglycerol → Teichoic acid + CMP  (cytosol)

47. Gram positive cell wall biosynthesis (GmPos_cellwall)
   1.5 generic peptidoglycan (mass) + 0.05 Teichoic acid → Cell Wall polymer  (cytosol)

48. diacylglycerol kinase (n-C14:0) (rxn08295_c), EC 2.7.1.107
   1,2-Diacyl-sn-glycerol ditetradecanoyl + ATP ⇌ 1,2-ditetradecanoyl-sn-glycerol 3-phosphate + ADP  (cytosol)

49. CDP-Diacylglycerol pyrophostatase (n-C14:0) (rxn08200_c), EC 3.6.1.26
   CDP-1,2-ditetradecanoylglycerol + H2O ⇌ CMP + H+ + 1,2-ditetradecanoyl-sn-glycerol 3-phosphate  (cytosol)

50. 1-tetradecanoyl-sn-glycerol 3-phosphate O-acyltransferase (n-C14:0) (rxn08084_c), EC 2.3.1.51
   1-tetradecanoyl-sn-glycerol 3-phosphate + H+ + Myristoyl-ACP ⇌ 1,2-ditetradecanoyl-sn-glycerol 3-phosphate + ACP  (cytosol)

51. acyl-[acyl-carrier-protein] synthetase  (n-C8:0) (rxn08022_c), EC 6.2.1.20, 6.2.1.47
   octanoate + ATP + ACP ⇌ PPi + AMP + H+ + Octanoyl-ACP  (cytosol)

52. glycerol-3-phosphate acyltransferase (C14:0) (rxn08547_c), EC 2.3.1.15
   Glycerol-3-phosphate + Myristoyl-ACP ⇌ 1-tetradecanoyl-sn-glycerol 3-phosphate + ACP  (cytosol)

53. myristoyl-UDP-glucosyltransferase (monoglucosyl) (rxn10281_c)
   UDP-glucose + 1,2-Diacyl-sn-glycerol ditetradecanoyl ⇌ UDP + Monoglucosyl-1,2 dimyristoylglycerol  (cytosol)

54. myristoyl-UDP-glucosyltransferase (diglucosyl) (rxn10272_c)
   UDP-glucose + Monoglucosyl-1,2 dimyristoylglycerol ⇌ UDP + Diglucosyl-1,2 dimyristoylglycerol  (cytosol)

55. R08125 (rxn15721_c), EC 3.5.-.-
   H2O + Fructoselysine 6-phosphate ⇌ L-Lysine + 6-O-phosphonato-alpha-D-glucopyranose  (cytosol)

56. Glucose 6-Phosphate Dehydrogenase (G6P-A) (rxn35355_c), EC 1.1.1.49
   NADP + 6-O-phosphonato-alpha-D-glucopyranose ⇌ NADPH + H+ + 6-phospho-D-glucono-1-5-lactone  (cytosol)
   Genes: gvg:HMPREF0421_21326

57. Sodium Pump (rxn18910_c), EC 3.6.3.9, 7.2.2.l
   H2O [extracellular] + 2 K+ [extracellular] + 3 Na+ [extracellular] + ATP [cytosol] ⇌ 2 K+ [cytosol] + 3 Na+ [cytosol] + ADP [cytosol] + Phosphate [cytosol] + H+ [cytosol]

58. CTP:D-fructose-6-phosphate 1-phosphotransferase (rxn15063_c), EC 2.7.1.11
   CTP + 6-O-phosphonato-beta-D-fructofuranose ⇌ 1,6-di-O-phosphonato-beta-D-fructofuranose + H+ + CDP  (cytosol)

59. UDP-N-acetylmuramate:L-alanyl-gamma-D-glutamyl-meso-diaminopimelate-D-alanine ligase (rxn09360_c)
   L-alanine-D-glutamate-meso-2,6-diaminoheptanedioate-D-alanine + ATP + UDP-MurNAc ⇌ UDP-N-acetylmuramoyl-L-alanyl-D-gamma-glutamyl-meso-2,6-diaminopimelate-D-alanine + ADP + Phosphate + H+  (cytosol)

60. UDP-N-acetylmuramoyl-L-alanyl-D-gamma-glutamyl-meso-2,6-diaminopimelate-D-alanine L,D-carboxypeptidase (rxn09359_c)
   UDP-N-acetylmuramoyl-L-alanyl-D-gamma-glutamyl-meso-2,6-diaminopimelate-D-alanine + H2O ⇌ D-Alanine + UDP-N-acetylmuramoyl-L-alanyl-D-gamma-glutamyl-meso-2-6-diaminopimelate  (cytosol)

61. acyl carrier protein synthase, mitochondrial (rxn09532_c)
   H2O + CoA → Adenosine 3-5-bisphosphate + 2 H+ + Phosphopantetheine  (cytosol)

62. Glycerol-3-Phosphate: Acyl-Coa Acyltransferase (16:0) (rxn10202_c), EC 2.3.1.15
   H+ + Glycerol-3-phosphate + Palmitoyl-CoA ⇌ 1-hexadecanoyl-sn-glycerol 3-phosphate + CoA  (cytosol)

63. palmitoyl-1-acylglycerol-3-phosphate O-acyltransferase (rxn10211_c), EC 2.3.1.51
   Palmitoyl-CoA + 1-hexadecanoyl-sn-glycerol 3-phosphate ⇌ CoA + 1,2-dihexadecanoyl-sn-glycerol 3-phosphate  (cytosol)

64. CDP-Diacylglycerol pyrophostatase (n-C16:0) (rxn08202_c), EC 3.6.1.26
   CDP-1,2-dihexadecanoylglycerol + H2O ⇌ 1,2-dihexadecanoyl-sn-glycerol 3-phosphate + CMP + H+  (cytosol)

65. diacylglycerol kinase (n-C16:0) (rxn34879_c), EC 2.7.1.107
   ATP + 1,2-Diacyl-sn-glycerol dihexadecanoyl ⇌ ADP + 1,2-dihexadecanoyl-sn-glycerol 3-phosphate  (cytosol)

66. Pyridoxal 5'-Phosphate Synthase (Glutamine Hydrolyzing) (rxn23024_c), EC 4.3.3.6
   NH3 + ribose-5-phosphate + Glyceraldehyde3-phosphate → Pyridoxal phosphate + 4 H2O + Phosphate + H+  (cytosol)

67. aminopeptidase (pro-gly) (rxn08133_c), EC 3.4.11.2
   L-Prolinylglycine + H2O → Glycine + 2 H+ + L-Proline  (cytosol)

68. Protoporphyrinogen oxidase (rxn28460_c), EC 1.3.3.4
   3 O2 + 6 H+ + ProtoporphyrinogenIX ⇌ 6 H2O + Protoporphyrin  (cytosol)

69. protoporphyrinogen oxidase anaerobic (rxn13893_c)
   ProtoporphyrinogenIX ⇌ 6 H+ + Protoporphyrin  (cytosol)

70. DNA replication (dna_rxn)
   dATP + 0.5 dCTP + TTP + 0.5 dGTP + 4 ATP + H2O → DNA replication + 4 ADP + 4 Phosphate + PPi  (cytosol)

71. palmitoyl-UDP-glucosyltransferase (monoglucosyl) (rxn10280_c)
   1,2-Diacyl-sn-glycerol dihexadecanoyl + UDP-glucose ⇌ UDP + Monoglucosyl-1,2 dipalmitoylglycerol  (cytosol)

72. palmitoyl-UDP-glucosyltransferase (diglucosyl) (rxn10271_c)
   UDP-glucose + Monoglucosyl-1,2 dipalmitoylglycerol ⇌ UDP + Diglucosyl-1,2 dipalmitoylglycerol  (cytosol)

73. 5',5'''-P-1,P-4-tetraphosphate phosphorylase (rxn12854_c)
   ADP + GTP + H+ ⇌ H2O + Phosphate + AppppA  (cytosol)

74. (E)-Octaprenyl-Diphosphate:Isopentenyl-Diphosphate Octaprenyltranstransferase (rxn05028_c), EC 2.5.1.-, 2.5.1.84, 2.5.1.85
   Isopentenyldiphosphate + Farnesylfarnesylgeraniol → Solanesyl diphosphate + PPi + H+  (cytosol)

75. OPPSYN-RXN (rxn38904_c), EC 2.5.1.-
   Solanesyl diphosphate + Isopentenyldiphosphate → (2E,6E,10E,14E,18E,22E,26E,30E,34E)-3,7,11,15,19,23,27,31,35,39-decamethyltetraconta-2,6,10,14,18,22,26,30,34,38-decaen-1-yl diphosphate + PPi + H+  (cytosol)

76. undecaprenyl-diphosphate synthase (rxn30322_c)
   Isopentenyldiphosphate + (2E,6E,10E,14E,18E,22E,26E,30E,34E)-3,7,11,15,19,23,27,31,35,39-decamethyltetraconta-2,6,10,14,18,22,26,30,34,38-decaen-1-yl diphosphate → PPi + H+ + Bactoprenyl diphosphate  (cytosol)

77. undecaprenyl-diphosphate synthase (rxn30323_c)
   (E,E,E,E,E,E,E,Z,Z) Decaprenyl diphosphate + Isopentenyldiphosphate ⇌ PPi + H+ + Bactoprenyl diphosphate  (cytosol)

78. fatty-acid--CoA ligase (n-C24:0), peroxisomal (rxn09446_c)
   ATP + CoA + tetracosanoate → Lignoceroyl-CoA + PPi + AMP + H+  (cytosol)

79. fatty acid oxidation (tetradecansoyl-CoA), peroxisomal (rxn09463_c)
   Lignoceroyl-CoA + 3 H2O + 3 NAD + 3 O2 + 3 CoA ⇌ strcoa + 3 NADH + 3 Acetyl-CoA + 3 H2O2 + 3 H+  (cytosol)

80. Fatty acid oxidation (double bond on odd num. carbon), peroxisomal (rxn09471_c)
   6 H2O + 6 NAD + 5 O2 + 6 CoA + Tetradecenoyl-CoA ⇌ 6 NADH + 7 Acetyl-CoA + 5 H2O2 + 7 H+  (cytosol)

81. stearoyl-1-acylglycerol-3-phosphate O-acyltransferase (rxn10213_c), EC 2.3.1.51
   H+ + strcoa + 1-octadecanoyl-sn-glycerol 3-phosphate ⇌ 1,2-dioctadecanoyl-sn-glycerol 3-phosphate + CoA  (cytosol)

82. cardiolipin hydrolase (periplasm, n-C18:0) (rxn08224_c)
   cardiolipin tetraoctadecanoyl + H2O ⇌ 1,2-dioctadecanoyl-sn-glycerol 3-phosphate + Phosphatidylglycerol dioctadecanoyl  (cytosol)

83. cardiolipin synthase (periplasmic, n-C18:0) (rxn08231_c)
   2 Phosphatidylglycerol dioctadecanoyl ⇌ cardiolipin tetraoctadecanoyl + Glycerol  (cytosol)

84. Decaprenyl diphosphate synthase (rxn39069_c)
   7 Isopentenyldiphosphate + Farnesyldiphosphate ⇌ 7 PPi + 7 H+ + (E,E,E,E,E,E,E,Z,Z) Decaprenyl diphosphate  (cytosol)

85. Peptidoglycan synthesis (peptidoglycan_rxn)
   Undecaprenyl-diphospho-N-acetylmuramoyl-(N-acetylglucosamine)-L-alanyl-gamma-D-glutamyl-L-lysyl-D-alanyl-D-alanine + Undecaprenyl-diphospho-N-acetylmuramoyl--N-acetylglucosamine-L-ala-D-glu-meso-2-6-diaminopimeloyl-D-ala-D-ala + 4 ATP + H2O → generic peptidoglycan (mass) + Bactoprenyl diphosphate + 0.5 D-Alanine + 4 ADP + 4 Phosphate  (cytosol)

86. Phosphatidylglycerol synthase (n-C16:0) (rxn09111_c), EC 2.7.8.5
   Glycerol-3-phosphate + CDP-1,2-dihexadecanoylglycerol ⇌ CMP + Phosphatidylglycerophosphate dihexadecanoyl  (cytosol)

87. Aldehyde Dehydrogenase [Nad(P)+] (rxn36496_c), EC 1.2.1.5
   NADPH + octanoate → alpha-Tolualdehyde + H2O + NADP + 6 H+  (cytosol)

88. UTP:Sedoheptulose 7-phosphate 1-phosphotransferase (rxn01347_c), EC 2.7.1.11
   UTP + Sedoheptulose7-phosphate ⇌ UDP + H+ + Sedoheptulose 1,7-bisphosphate  (cytosol)

89. L-Aspartate:ammonia ligase (ADP-forming) (rxn00339_c), EC 6.3.1.4
   ATP + NH3 + L-Aspartate → L-Asparagine + ADP + Phosphate + H+  (cytosol)

90. RNA transcription (rna_rxn)
   0.5 CTP + 0.5 UTP + 2 ATP + 0.5 GTP + H2O → RNA transcription + 2 ADP + 2 Phosphate + PPi  (cytosol)

91. rxn41785_c, EC 1.17.1.11
   NAD + 2 Formate + 2 Oxidized-ferredoxins ⇌ NADH + 2 CO2 + H+ + 2 Reduced-ferredoxins  (cytosol)

92. rxn41598_c, EC 1.18.6.2
   40 H2O + 40 ATP + N2 + 12 Reduced-ferredoxins ⇌ 40 ADP + 40 Phosphate + 2 NH3 + 26 H+ + 3 H2 + 12 Oxidized-ferredoxins  (cytosol)

93. nitrogenase (rxn10580_c)
   8 ferredoxin (reduced) 2[4Fe-4S] + 32 H2O + 32 ATP + N2 ⇌ 8 ferredoxin (oxidized) 2[4Fe-4S] + 32 ADP + 32 Phosphate + 2 NH3 + 22 H+ + H2  (cytosol)

94. indolepyruvate ferredoxin oxidoreductase (phenylpyvurate) (rxn10562_c)
   CoA + Phenylpyruvate + 2 ferredoxin (oxidized) 2[4Fe-4S] ⇌ CO2 + H+ + Phenylacetyl-CoA + 2 ferredoxin (reduced) 2[4Fe-4S]  (cytosol)